One subsystem of FNEB7-bin-4 (celawson87/reverseEcology), a genome-scale metabolic model of an organism or community that the file does not name: 9 reactions and 10 genes.
The model file names no subsystems; reactions are grouped by the subsystem or pathway that their identifiers have in BiGG, VMH, KEGG or MetaCyc, so a group may be only a fragment of its pathway.

reaction | equation | compartment | EC | gene rule | PMID
CDPglucose 4,6-hydro-lyase | CDP-glucose => H2O + CDP-4-dehydro-6-deoxy-D-glucose | cytosol | 4.2.1.45 | FNEB7-bin-4_CDS_5119 | -
phosphoenolpyruvate N acetyl D mannosamine C 1 carboxyvinyltransferase phosphate hydrolysing 2 carboxy 2 oxoethyl forming | H2O + Phosphoenolpyruvate + N-Acetyl-D-mannosamine => Phosphate + Neu5Ac | cytosol | 2.5.1.56, 4.1.3.19 | FNEB7-bin-4_CDS_4324 | -
CTP N acetylneuraminate cytidylyltransferase | CTP + Neu5Ac => PPi + H+ + CMP-N-acetylneuraminate | cytosol | 2.7.7.43 | FNEB7-bin-4_CDS_4323 | -
UDP-N-acetylmuramate:NADP+ oxidoreductase | NADP + UDP-MurNAc <=> NADPH + H+ + UDP-N-acetylglucosamine enolpyruvate | cytosol | 1.1.1.158, 1.3.1.98 | FNEB7-bin-4_CDS_3472 | -
Phosphoenolpyruvate UDP N acetyl D glucosamine 1 carboxyvinyl transferase | UDP-N-acetylglucosamine + Phosphoenolpyruvate <=> Phosphate + UDP-N-acetylglucosamine enolpyruvate | cytosol | 2.5.1.7 | FNEB7-bin-4_CDS_4953 | -
Acetyl-CoA:D-glucosamine-1-phosphate N-acetyltransferase | Acetyl-CoA + D-Glucosamine1-phosphate => CoA + H+ + N-Acetyl-D-glucosamine1-phosphate | cytosol | 2.3.1.157 | FNEB7-bin-4_CDS_4813 and FNEB7-bin-4_CDS_4813 | -
UTP:N-acetyl-alpha-D-glucosamine-1-phosphate uridylyltransferase | UTP + N-Acetyl-D-glucosamine1-phosphate <=> PPi + UDP-N-acetylglucosamine | cytosol | 2.7.7.23 | (FNEB7-bin-4_CDS_4813 and FNEB7-bin-4_CDS_4813) or FNEB7-bin-4_CDS_1207 | -
UDP-N-acetyl-D-glucosamine 4-epimerase | UDP-N-acetylglucosamine <=> UDP-N-acetyl-D-galactosamine | cytosol | 5.1.3.2, 5.1.3.7 | FNEB7-bin-4_CDS_3640 or FNEB7-bin-4_CDS_3600 | -
D-Glucosamine 1-phosphate 1,6-phosphomutase | D-Glucosamine1-phosphate <=> D-Glucosamine phosphate | cytosol | 5.4.2.10 | FNEB7-bin-4_CDS_3200 | -

Subsystem: Amino sugar and nucleotide sugar metabolism